1110546.19 (emmamglass/ProbioticsAndWomensHealth): Propanoate metabolism
Organism: Veillonella tobetsuensis
8 reactions and 15 genes.
The model file names no subsystems; reactions are grouped by the subsystem or pathway that their identifiers have in BiGG, VMH, KEGG or MetaCyc, so a group may be only a fragment of its pathway.
Gene identifiers with a prefix, such as vat:B7L28_08510, appear to be sequence matches in KEGG and can belong to other species.

1. R02528, EC 1.1.1.-
   NADPH + H+ + 2-Oxopropanal <-> NADP + Acetol  (cytosol)
   Genes: vat:B7L28_08510

2. ATP:propanoate phosphotransferase, EC 2.7.2.1, 2.7.2.15
   Propionate + ATP <-> ADP + Propionyl phosphate  (cytosol)
   Genes: achr:C2U31_11105 or vat:B7L28_06200

3. PTAALT-RXN, EC 2.3.1.-, 2.3.1.222, 2.3.1.8
   Propionyl-CoA + Phosphate <-> Propionyl phosphate + CoA  (cytosol)
   Genes: rtg:NCTC13098_06494 or vdn:NCTC11831_01744 or vat:B7L28_08835

4. Propane-1,2-Diol Hydro-Lyase, EC 4.2.1.28
   (2S)-propane-1,2-diol -> H2O + Propanal  (cytosol)
   Genes: vdn:NCTC11831_01759 or vdn:NCTC11831_01757 or vdn:NCTC11831_01758

5. Propane-1,3-diol:NAD+ 1-oxidoreductase, EC 1.1.1.1, 1.1.1.202
   Propanal + NADH + H+ <-> Optal + NAD  (cytosol)
   Genes: vdn:NCTC11831_01739 or yel:LC20_02023

6. 2-Hydroxybutyrate:NAD+ oxidoreductase, EC 1.1.1.27
   2-Hydroxybutyrate + NAD <-> NADH + H+ + 2-Oxobutyrate  (cytosol)
   Genes: vat:B7L28_02575

7. 2-Oxobutanoate formate lyase, EC 2.3.1.-, 2.3.1.54
   CoA + 2-Oxobutyrate <-> Formate + Propionyl-CoA  (cytosol)
   Genes: vat:B7L28_01100 or vat:B7L28_01095

8. Propane-1,2-diol:NAD+ oxidoreductase, EC 1.1.1.77
   1,2-Propanediol + NAD <-> L-Lactaldehyde + NADH + H+  (cytosol)
   Genes: vpr:Vpar_1772

Genes: vat:B7L28_08510, vdn:NCTC11831_01739, yel:LC20_02023, rtg:NCTC13098_06494, vdn:NCTC11831_01744, vat:B7L28_08835, achr:C2U31_11105, vat:B7L28_06200, vat:B7L28_01100, vat:B7L28_01095, vdn:NCTC11831_01759, vdn:NCTC11831_01757, vdn:NCTC11831_01758, vat:B7L28_02575, vpr:Vpar_1772